Pathway: Streptomycin biosynthesis - Actinoplanes sp. SE50/110
KEGG pathway ase00521
Organism: Actinoplanes sp. SE50/110 (Prokaryotes > Bacteria > Actinomycetota > Actinoplanes)
The steps and any description are KEGG's general ones. This genome's genes are matched to them by orthology.
Class: Metabolism > Biosynthesis of other secondary metabolites

dTDP-L-Rha biosynthesis, Glc-1P => dTDP-L-Rha (module M00793, complete in this genome):
1) D-Glucose 1-phosphate => dTDP-glucose. dTTP + D-Glucose 1-phosphate <=> Diphosphate + dTDP-glucose (R02328, EC 2.7.7.24). Catalysed by glucose-1-phosphate thymidylyltransferase: ACPL_3097, acbA (ACPL_3682).
2) dTDP-glucose => dTDP-4-oxo-6-deoxy-D-glucose. dTDP-glucose <=> dTDP-4-oxo-6-deoxy-D-glucose + H2O (R06513, EC 4.2.1.46). Catalysed by dTDP-glucose 4,6-dehydratase: rmlB (ACPL_3096), acbB (ACPL_3681).
3) dTDP-4-oxo-6-deoxy-D-glucose <=> dTDP-4-dehydro-beta-L-rhamnose (R06514, EC 5.1.3.13). Catalysed by dTDP-4-dehydrorhamnose 3,5-epimerase: rmlC (ACPL_3098).
4) dTDP-4-dehydro-beta-L-rhamnose => dTDP-L-rhamnose. dTDP-L-rhamnose + NADP+ <=> dTDP-4-dehydro-beta-L-rhamnose + NADPH + H+ (R02777, EC 1.1.1.133). Catalysed by dTDP-4-dehydrorhamnose reductase: rmlD (ACPL_3095), ACPL_3183, ACPL_4291.

Further reactions:
  D-Glucose 1-phosphate <=> D-Glucose 6-phosphate (R08639, EC 5.4.2.2). Catalysed by phosphoglucomutase: pgmA (ACPL_2870).
  D-Glucose 6-phosphate <=> 1D-myo-Inositol 3-phosphate (R07324, EC 5.5.1.4). Catalysed by myo-inositol-1-phosphate synthase: ACPL_4671, ino1 (ACPL_8353).
  1D-myo-Inositol 3-phosphate => myo-Inositol. 1D-myo-Inositol 3-phosphate + H2O <=> myo-Inositol + Orthophosphate (R01187, EC 3.1.3.25). Catalysed by myo-inositol-1(or 4)-monophosphatase: suhB (ACPL_2458), ACPL_3954, impA (ACPL_6601), suhB (ACPL_7113).
  myo-Inositol => 2,4,6/3,5-Pentahydroxycyclohexanone. myo-Inositol + NAD+ <=> 2,4,6/3,5-Pentahydroxycyclohexanone + NADH + H+ (R01183, EC 1.1.1.18). Catalysed by myo-inositol 2-dehydrogenase / D-chiro-inositol 1-dehydrogenase: iolG (ACPL_2914).
  D-Glucose => D-Glucose 6-phosphate. ATP + D-Glucose <=> ADP + D-Glucose 6-phosphate (R00299, EC 2.7.1.2). Catalysed by glucokinase: ACPL_1674, glcK (ACPL_5114), ACPL_7998.

Modules complete in this genome:
  dTDP-L-Rha biosynthesis, Glc-1P => dTDP-L-Rha (M00793)
